AU3 (SystemsBioinformatics/pub-data): map01100 (part 1 of 4)
Organism: Lactiplantibacillus plantarum WCFS1
700 reactions and 526 genes.

reaction | equation | compartment | EC | gene rule | PMID
Enoyl-[acyl-carrier-protein] reductase (NADPH) (n-C12:1) | NADPH + H+ + Trans-3-cis-5-dodecenoyl-[acyl-carrier protein] → Cis-dodec-5-enoyl-[acyl-carrier protein] (n-C12:1) + NADP+ | cytosol | 1.3.1.10 | lp_1681 | -
3-oxoacyl-[acyl-carrier-protein] synthase (n-C14:1) | Cis-dodec-5-enoyl-[acyl-carrier protein] (n-C12:1) + H+ + Malonyl-[acyl-carrier protein] → Acyl carrier protein + CO2 + 3-oxo-cis-myristol-7-eoyl-[acyl-carrier protein] | cytosol | 2.3.1.41 | (lp_1675) or (lp_0588) or (lp_1671) | -
3-oxoacyl-[acyl-carrier-protein] reductase (n-C14:1) | NADPH + H+ + 3-oxo-cis-myristol-7-eoyl-[acyl-carrier protein] → (R)-3-hydroxy-cis-myristol-7-eoyl-[acyl-carrier protein] + NADP+ | cytosol | 1.1.1.100 | (lp_1674) or (lp_3033) or (lp_0364) or (lp_1668) or (lp_2568) or (lp_2089) | -
Acetyl-CoA ACP transacylase | Acetyl-CoA + Acyl carrier protein ⇌ CoA + Acetyl-ACP | cytosol | 2.3.1.-, 2.3.1.179, 2.3.1.180 | (lp_0588 and lp_1629) or (lp_1671 and lp_1629) or (lp_0588 and lp_1672) or (lp_1671 and lp_1672) or (lp_0588) or (lp_1671) or (lp_1675) | -
Beta-ketoacyl-ACP synthase | Malonyl-[acyl-carrier protein] + Acetyl-ACP + H+ → Acyl carrier protein + Acetoacetyl-ACP + CO2 | cytosol | 2.3.1.-, 2.3.1.179, 2.3.1.180 | (lp_1675) or (lp_0588) or (lp_1671) or (lp_1671 and lp_1675) or (lp_1671 and lp_0588) or (lp_0588 and lp_1675) | -
Malonyl-CoA-ACP transacylase | Acyl carrier protein + Malonyl CoA C24H33N7O19P3S ⇌ CoA + Malonyl-[acyl-carrier protein] | cytosol | 2.3.1.-, 2.3.1.0, 2.3.1.39 | (lp_1673 and lp_1629) or (lp_1672 and lp_1673) | -
3-oxoacyl-[acyl-carrier-protein] synthase (n-C14:0) | Malonyl-[acyl-carrier protein] + H+ + Dodecanoyl-ACP (n-C12:0ACP) → 3-Oxotetradecanoyl-[acyl-carrier protein] + Acyl carrier protein + CO2 | cytosol | 2.3.1.86 | (lp_1675) or (lp_0588) or (lp_1671) | -
3-oxoacyl-[acyl-carrier-protein] reductase (n-C14:0) | NADPH + 3-Oxotetradecanoyl-[acyl-carrier protein] + H+ ⇌ NADP+ + (R)-3-Hydroxytetradecanoyl-[acyl-carrier protein] | cytosol | 1.1.1.100, 2.3.1.-, 2.3.1.85 | (lp_0364) or (lp_1668) or (lp_2568) or (lp_2089) or (lp_1674) or (lp_3033) | -
3-hydroxyacyl-[acyl-carrier-protein] dehydratase (n-C14:0) | (R)-3-Hydroxytetradecanoyl-[acyl-carrier protein] → Trans-Tetradec-2-enoyl-[acyl-carrier protein] + H2O | cytosol | 2.3.1.-, 2.3.1.85, 2.3.1.86 | lp_1670 | -
Enoyl-[acyl-carrier-protein] reductase (NADH) (n-C14:0) | H+ + NADH + Trans-Tetradec-2-enoyl-[acyl-carrier protein] → Myristoyl-ACP (n-C14:0ACP) + NAD+ | cytosol | 2.3.1.- | (lp_1681) or (lp_0912) | -
1-tetradecanoyl-sn-glycerol 3-phosphate O-acyltransferase (n-C14:0) | 1-tetradecanoyl-sn-glycerol 3-phosphate + Myristoyl-ACP (n-C14:0ACP) → Acyl carrier protein + 1,2-ditetradecanoyl-sn-glycerol 3-phosphate | cytosol | 2.3.1.51 | lp_2060 | -
CDP-diacylglycerol synthetase (n-C14:0) | H+ + CTP C9H12N3O14P3 + 1,2-ditetradecanoyl-sn-glycerol 3-phosphate → Diphosphate + CDP-1,2-ditetradecanoylglycerol | cytosol | 2.7.7.41 | (lp_2279) or (lp_1380) or (lp_2050) | -
Glycerol-3-phosphate acyltransferase (C14:0) | Myristoyl-ACP (n-C14:0ACP) + Glycerol 3-phosphate → 1-tetradecanoyl-sn-glycerol 3-phosphate + Acyl carrier protein | cytosol | 2.3.1.15 | lp_1628 | -
3-oxoacyl-[acyl-carrier-protein] synthase (n-C16:0) | H+ + Malonyl-[acyl-carrier protein] + Myristoyl-ACP (n-C14:0ACP) → 3-Oxohexadecanoyl-[acyl-carrier protein] + Acyl carrier protein + CO2 | cytosol | 2.3.1.86 | (lp_1675) or (lp_0588) or (lp_1671) | -
3-oxoacyl-[acyl-carrier-protein] reductase (n-C16:0) | NADPH + H+ + 3-Oxohexadecanoyl-[acyl-carrier protein] ⇌ R-3-hydroxypalmitoyl-[acyl-carrier protein] + NADP+ | cytosol | 1.1.1.100, 2.3.1.-, 2.3.1.85 | (lp_0364) or (lp_1668) or (lp_2568) or (lp_2089) or (lp_1674) or (lp_3033) | -
3-hydroxyacyl-[acyl-carrier-protein] dehydratase (n-C16:0) | R-3-hydroxypalmitoyl-[acyl-carrier protein] → Trans-Hexadec-2-enoyl-[acyl-carrier protein] + H2O | cytosol | 2.3.1.-, 2.3.1.85, 2.3.1.86 | lp_1670 | -
Enoyl-[acyl-carrier-protein] reductase (NADH) (n-C16:0) | NADH + Trans-Hexadec-2-enoyl-[acyl-carrier protein] + H+ → NAD+ + Palmitoyl-ACP (n-C16:0ACP) | cytosol | 1.3.1.9 | (lp_1681) or (lp_0912) | -
Glycerol-3-phosphate acyltransferase (C16:0) | Glycerol 3-phosphate + Palmitoyl-ACP (n-C16:0ACP) → 1-hexadecanoyl-sn-glycerol 3-phosphate + Acyl carrier protein | cytosol | 2.3.1.15 | lp_1842 and lp_1628 | -
1-hexadecanoyl-sn-glycerol 3-phosphate O-acyltransferase (n-C16:0) | Palmitoyl-ACP (n-C16:0ACP) + 1-hexadecanoyl-sn-glycerol 3-phosphate → Acyl carrier protein + 1,2-dihexadecanoyl-sn-glycerol 3-phosphate | cytosol | 2.3.1.51 | lp_2060 | -
CDP-diacylglycerol synthetase (n-C16:0) | H+ + CTP C9H12N3O14P3 + 1,2-dihexadecanoyl-sn-glycerol 3-phosphate → CDP-1,2-dihexadecanoylglycerol + Diphosphate | cytosol | 2.7.7.41 | (lp_2279) or (lp_1380) or (lp_2050) | -
Phosphatidylglycerol synthase (n-C16:0) | Glycerol 3-phosphate + CDP-1,2-dihexadecanoylglycerol → H+ + Phosphatidylglycerophosphate (dihexadecanoyl, n-C16:0) + CMP C9H12N3O8P | cytosol | 2.7.8.5 | lp_2303 | -
CMP deaminase | CMP C9H12N3O8P + H2O + H+ → UMP C9H11N2O9P + Ammonium | cytosol | 3.5.4.12 | lp_2130 | -
5'-nucleotidase (UMP) | UMP C9H11N2O9P + H2O → Uridine + Phosphate | cytosol | 3.1.3.5 | (lp_2879) or (lp_2235) or (lp_3400) | -
Uridine kinase (GTP:Uridine) | GTP C10H12N5O14P3 + Uridine → UMP C9H11N2O9P + GDP C10H12N5O11P2 + H+ | cytosol | 2.7.1.48 | lp_1562 | -
UMP kinase | ATP C10H12N5O13P3 + UMP C9H11N2O9P ⇌ UDP C9H11N2O12P2 + ADP C10H12N5O10P2 | cytosol | 2.7.4.14, 2.7.4.22, 2.7.4.4 | (lp_2053) or (lp_1883) | -
Nucleoside-diphosphate kinase (ATP:UDP) | ATP C10H12N5O13P3 + UDP C9H11N2O12P2 ⇌ ADP C10H12N5O10P2 + UTP C9H11N2O15P3 | cytosol | 2.7.4.6 | (lp_1058) or (lp_0242) | -
Mevalonate kinase  utp | UTP C9H11N2O15P3 + R Mevalonate C6H11O4 → R 5 Phosphomevalonate C6H10O7P + H+ + UDP C9H11N2O12P2 | cytosol | 2.7.1.36 | lp_1735 | -
Phosphomevalonate kinase | R 5 Phosphomevalonate C6H10O7P + ATP C10H12N5O13P3 → ADP C10H12N5O10P2 + R 5 Diphosphomevalonate C6H10O10P2 | cytosol | 2.7.4.2 | lp_1733 | -
Diphosphomevalonate decarboxylase | R 5 Diphosphomevalonate C6H10O10P2 + ATP C10H12N5O13P3 → Phosphate + CO2 + Isopentenyl diphosphate + ADP C10H12N5O10P2 | cytosol | 4.1.1.33 | lp_1734 | -
Dimethylallyltranstransferase | Isopentenyl diphosphate + Dimethylallyl diphosphate → Geranyl diphosphate + Diphosphate | cytosol | 2.5.1.1 | (lp_1066) or (lp_1134) or (lp_1602) | -
Geranyltranstransferase | Isopentenyl diphosphate + Geranyl diphosphate → Farnesyl diphosphate + Diphosphate | cytosol | 2.5.1.10 | (lp_1066) or (lp_1134) or (lp_1602) or (lp_3263) | -
Squalene synthase | NADPH + 2 Farnesyl diphosphate + H+ → Squalene C30H50 + NADP+ + 2 Diphosphate | cytosol | 2.5.1.21 | lp_3262 | -
Farnesyltranstransferase | Isopentenyl diphosphate + Farnesyl diphosphate → Geranylgeranyl diphosphate C20H33O7P2 + Diphosphate | cytosol | 2.5.1.29 | lp_1602 | -
Geranylgeranyl-diphosphate geranylgeranyl-diphosphate geranylgeranyltransferase | 2 Geranylgeranyl diphosphate C20H33O7P2 → Diphosphate + Prephytoene diphosphate | cytosol | 2.5.1.32, 2.5.1.99 | lp_3263 | -
Isopentenyl-diphosphate D-isomerase | Isopentenyl diphosphate ⇌ Dimethylallyl diphosphate | cytosol | 5.3.3.2 | lp_1732 | -
Ribonucleoside-diphosphate reductase (UDP) | Reduced thioredoxin + UDP C9H11N2O12P2 → H2O + Oxidized thioredoxin + DUDP C9H11N2O11P2 | cytosol | 1.17.4.1 | (lp_0693 and lp_0692) or (lp_2270) | -
Uridylate kinase (dUMP) | ATP C10H12N5O13P3 + DUMP C9H11N2O8P ⇌ ADP C10H12N5O10P2 + DUDP C9H11N2O11P2 | cytosol | 2.7.4.13, 2.7.4.4, 2.7.4.9 | (lp_0703) or (lp_1883) or (lp_2053) | -
Nucleoside-diphosphate kinase (ATP:dUDP) | ATP C10H12N5O13P3 + DUDP C9H11N2O11P2 ⇌ ADP C10H12N5O10P2 + DUTP C9H11N2O14P3 | cytosol | 2.7.4.6 | (lp_1058) or (lp_0242) | -
DUTP diphosphatase | DUTP C9H11N2O14P3 + H2O → Diphosphate + DUMP C9H11N2O8P + H+ | cytosol | 3.6.1.-, 3.6.1.23, 3.6.1.9 | lp_0604 | -
DCMP deaminase | H2O + H+ + DCMP C9H12N3O7P ⇌ Ammonium + DUMP C9H11N2O8P | cytosol | 3.5.4.12 | lp_2130 | -
5'-nucleotidase (dUMP) | H2O + DUMP C9H11N2O8P → Phosphate + Deoxyuridine | cytosol | 3.1.3.5, 3.1.3.89 | (lp_0771) or (lp_2879) or (lp_3400) | -
Deoxyuridine kinase (ATP:Deoxyuridine) | ATP C10H12N5O13P3 + Deoxyuridine → DUMP C9H11N2O8P + ADP C10H12N5O10P2 + H+ | cytosol | 2.7.1.145, 2.7.1.21 | lp_2379 | -
Thymidylate synthase | 5,10-Methylenetetrahydrofolate + DUMP C9H11N2O8P → 7,8-Dihydrofolate + DTMP C10H13N2O8P | cytosol | 2.1.1.45 | lp_1870 | -
Dihydrofolate reductase | 7,8-Dihydrofolate + H+ + NADPH ⇌ NADP+ + 5,6,7,8-Tetrahydrofolate | cytosol | 1.5.1.3 | (lp_2826) or (lp_1869) | -
Formate-tetrahydrofolate ligase | Formate + 5,6,7,8-Tetrahydrofolate + ATP C10H12N5O13P3 → 10-Formyltetrahydrofolate + ADP C10H12N5O10P2 + Phosphate | cytosol | 6.3.4.3 | (lp_1779) or (lp_1599) | -
Methenyltetrahydrofolate cyclohydrolase | 5,10-Methenyltetrahydrofolate + H2O ⇌ 10-Formyltetrahydrofolate + H+ | cytosol | 1.5.1.15, 3.5.4.9 | (lp_1779) or (lp_1599) | -
Phosphoribosylaminoimidazolecarboxamide formyltransferase | 10-Formyltetrahydrofolate + 5-Amino-1-(5-Phospho-D-ribosyl)imidazole-4-carboxamide ⇌ 5,6,7,8-Tetrahydrofolate + 5-Formamido-1-(5-phospho-D-ribosyl)imidazole-4-carboxamide | cytosol | 2.1.2.3 | lp_2720 | -
IMP cyclohydrolase | IMP C10H11N4O8P + H2O ⇌ 5-Formamido-1-(5-phospho-D-ribosyl)imidazole-4-carboxamide | cytosol | 2.1.2.3, 3.5.4.10 | lp_2720 | -
Glycine hydroxymethyltransferase, reversible | 5,6,7,8-Tetrahydrofolate + L-Serine ⇌ H2O + 5,10-Methylenetetrahydrofolate + Glycine | cytosol | 2.1.2.1 | lp_2375 | -
Serine-glyoxilate aminotransferase | Glyoxylate + L-Serine ⇌ Glycine + Hydroxypyruvate | cytosol | 2.6.1.45 | lp_0710 | -
Glycine transaminase | Glyoxylate + L-Glutamate ⇌ 2-Oxoglutarate + Glycine | cytosol | 2.6.1.4, 2.6.1.44 | lp_0710 | -
Leucine transaminase | 2-Oxoglutarate + L-Leucine ⇌ 4-Methyl-2-oxopentanoate + L-Glutamate | cytosol | 2.6.1.42, 2.6.1.6, 2.6.1.67 | lp_2390 | -
Leucine transaminase (irreversible) | L-Glutamate + 4-Methyl-2-oxopentanoate → L-Leucine + 2-Oxoglutarate | cytosol | 2.6.1.42, 2.6.1.6, 2.6.1.67 | lp_2390 | -
Isoleucine transaminase | 2-Oxoglutarate + L-Isoleucine ⇌ L-Glutamate + (S)-3-Methyl-2-oxopentanoate | cytosol | 2.6.1.42 | lp_2390 | -
Ornithine transacetylase | L-Glutamate + N2-Acetyl-L-ornithine ⇌ Ornithine + N-Acetyl-L-glutamate | cytosol | 2.3.1.35 | (lp_0529) or (lp_1664) | -
Acetylglutamate kinase | N-Acetyl-L-glutamate + ATP C10H12N5O13P3 → ADP C10H12N5O10P2 + N-Acetyl-L-glutamyl 5-phosphate | cytosol | 2.7.2.8 | lp_0530 | -
N-acetyl-g-glutamyl-phosphate reductase | Phosphate + NADP+ + N-Acetyl-L-glutamate 5-semialdehyde ⇌ H+ + NADPH + N-Acetyl-L-glutamyl 5-phosphate | cytosol | 1.2.1.38 | lp_0528 | -
Ornithine carbamoyltransferase | Ornithine + Carbamoyl phosphate ⇌ Phosphate + L-Citrulline + H+ | cytosol | 2.1.3.3 | lp_0532 | -
Argininosuccinate synthase | L-Aspartate + L-Citrulline + ATP C10H12N5O13P3 → AMP C10H12N5O7P + Diphosphate + N(omega)-(L-Arginino)succinate + H+ | cytosol | 6.3.4.5 | (lp_0775) or (lp_0776) | -
Argininosuccinate lyase | N(omega)-(L-Arginino)succinate ⇌ L-Arginine + Fumarate | cytosol | 4.3.2.1 | (lp_0775) or (lp_0776) | -
L Arginine pyruvate transaminase | Pyruvate + L-Arginine ⇌ 2-Oxoarginine + L-Alanine | cytosol | 2.6.1.84 | (lp_2684) or (lp_1739) | -
Serine-pyruvate aminotransferase | L-Serine + Pyruvate ⇌ Hydroxypyruvate + L-Alanine | cytosol | 2.6.1.51 | lp_0710 | -
E L-alanine-alpha-keto acid aminotransferase | Oxaloacetate + L-Alanine ⇌ L-Aspartate + Pyruvate | cytosol | 2.6.1.12 | lp_0710 | -
Adenylosuccinate synthase | GTP C10H12N5O14P3 + IMP C10H11N4O8P + L-Aspartate → Phosphate + GDP C10H12N5O11P2 + 2 H+ + N6-(1,2-Dicarboxyethyl)-AMP | cytosol | 6.3.4.4 | lp_3270 | -
Adenylsuccinate lyase | N6-(1,2-Dicarboxyethyl)-AMP ⇌ AMP C10H12N5O7P + Fumarate | cytosol | 4.3.2.2 | lp_3269 | -
Succinate dehydrogenase | FAD + Succinate ⇌ Fumarate + FADH2 | cytosol | 1.3.5.1 | (lp_2733) or (lp_0952) or (lp_0055) or (lp_2732) or (lp_3491) or (lp_1425) or (lp_1424) | -
Fumarase | H2O + Fumarate ⇌ L-Malate | cytosol | 4.2.1.2 | (lp_1112) or (lp_1089) or (lp_1090 and lp_1089) | -
Malic enzyme (NAD) | L-Malate + NAD+ → Pyruvate + CO2 + NADH | cytosol | 1.1.1.38, 1.1.1.39 | (lp_1118) or (lp_1105) | -
Pyruvate carboxylase | Pyruvate + ATP C10H12N5O13P3 + Bicarbonate → ADP C10H12N5O10P2 + Phosphate + H+ + Oxaloacetate | cytosol | 6.4.1.1 | (lp_1678) or (lp_2136) | -
Phosphoenolpyruvate carboxykinase | Oxaloacetate + ATP C10H12N5O13P3 → Phosphoenolpyruvate + ADP C10H12N5O10P2 + CO2 | cytosol | 4.1.1.49 | lp_3418 | -
Pyruvate kinase | Phosphoenolpyruvate + ADP C10H12N5O10P2 + H+ → Pyruvate + ATP C10H12N5O13P3 | cytosol | 2.7.1.40 | (lp_1897) or (lp_1675) | -
1-deoxy-D-xylulose 5-phosphate synthase | Pyruvate + Glyceraldehyde 3-phosphate + H+ → 1-deoxy-D-xylulose 5-phosphate + CO2 | cytosol | 2.2.1.7 | lp_2610 | -
Pyruvate dehydrogenase (lipoamide) | H+ + Pyruvate + Lipoamide C8H15NOS2 → S-Acetyldihydrolipoamide + CO2 | cytosol | 1.2.4.1 | (lp_2151) or (lp_2153 and lp_2154) | -
Pyruvate dehydrogenase (dihydrolipoamide) reversible | S-Acetyldihydrolipoamide + CoA ⇌ Acetyl-CoA + Dihydrolipoamide C8H17NOS2 | cytosol | 2.3.1.12, 2.3.1.168 | lp_2152 | -
L-2,3,4,5-tetrahydrodipicolinate N2-acetyltransferase | Acetyl-CoA + H2O + 2,3,4,5-Tetrahydrodipicolinate → N-Acetyl-L-2-amino-6-oxopimelate + CoA | cytosol | 2.3.1.-, 2.3.1.89 | lp_2264 | -
E N-acetyl-L,L-diaminopimelate aminotransferase | N-Acetyl-L-2-amino-6-oxopimelate + L-Glutamate ⇌ 2-Oxoglutarate + N6-Acetyl-LL-2,6-diaminoheptanedioate | cytosol | 2.6.1.- | lp_0531 | -
L-Cysteate:2-oxoglutarate aminotransferase | L-Cysteate + 2-Oxoglutarate ⇌ 3-Sulfopyruvate + L-Glutamate | cytosol | 2.6.1.1 | lp_1739 | -
N-acetylglutamate synthase | L-Glutamate + Acetyl-CoA → H+ + N-Acetyl-L-glutamate + CoA | cytosol | 2.3.1.1 | lp_0529 | -
Glutamyl-tRNA synthetase (Gln) | ATP C10H12N5O13P3 + L-Glutamate + TRNA(Gln) → Diphosphate + L-Glutamyl-tRNA(Gln) + AMP C10H12N5O7P | cytosol | 6.1.1.24 | lp_0609 | -
Glutamyl-tRNA(Gln) amidotransferase | H2O + L-Glutamine + ATP C10H12N5O13P3 + L-Glutamyl-tRNA(Gln) → H+ + Phosphate + L-Glutaminyl-tRNA(Gln) + L-Glutamate + ADP C10H12N5O10P2 | cytosol | 6.3.5.7 | lp_1148 and lp_1149 and lp_1147 | -
O-Phospho-4-hydroxy-L-threonine:2-oxoglutarate aminotransferase | L-Glutamate + 2-Oxo-3-hydroxy-4-phosphobutanoate ⇌ O-Phospho-4-hydroxy-L-threonine + 2-Oxoglutarate | cytosol | 2.6.1.52 | (lp_0710) or (lp_0204) | -
Ornithine transaminase | 2-Oxoglutarate + Ornithine → L-Glutamate + L-Glutamate 5-semialdehyde | cytosol | 2.6.1.13 | lp_0531 | -
PUTA3 | H2O + L-Glutamate 5-semialdehyde + NAD+ → 2 H+ + NADH + L-Glutamate | cytosol | 1.2.1.88, 1.5.1.12 | lp_3092 | -
L-alanine transaminase | 2-Oxoglutarate + L-Alanine ⇌ L-Glutamate + Pyruvate | cytosol | 2.6.1.2 | (lp_0339) or (lp_1739) or (lp_1280) or (lp_2057) or (lp_2684) or (lp_0874) or (lp_0710) | -
Glutamate dehydrogenase  NAD | H2O + L-Glutamate + NAD+ ⇌ 2-Oxoglutarate + H+ + NADH + Ammonium | cytosol | 1.4.1.2, 1.4.1.3, 1.4.1.4 | lp_1169 | -
Succinylornithine transaminase | N2-Succinyl-L-ornithine + 2-Oxoglutarate → L-Glutamate + N2-Succinyl-L-glutamate 5-semialdehyde | cytosol | 2.6.1.81 | (lp_1721) or (lp_0531) | -
TetrahydrofolateL glutamate gamma ligase  ADP forming | ATP C10H12N5O13P3 + L-Glutamate + 5,6,7,8-Tetrahydrofolate ⇌ H+ + Phosphate + ADP C10H12N5O10P2 + Tetrahydrofolyl Glu 2 C24H27N8O9 | cytosol | 6.3.2.17 | lp_2321 | -
Folylpolyglutamate synthetase TM | 4 ATP C10H12N5O13P3 + 5,6,7,8-Tetrahydrofolate + 4 L-Glutamate ⇌ Tetrahydrofolyl Glu 2 C24H27N8O9 + 4 Phosphate + 4 H+ + 4 ADP C10H12N5O10P2 | cytosol | 6.3.2.17 | lp_2321 | -
Glutamate racemase | D-Glutamate ⇌ L-Glutamate | cytosol | 5.1.1.3 | lp_2268 | -
Glutamate 5-kinase | ATP C10H12N5O13P3 + L-Glutamate → ADP C10H12N5O10P2 + L-Glutamate 5-phosphate | cytosol | 2.7.2.11 | lp_0016 | -
Glutamate 5 semialdehyde dehydrogenase | H+ + L-Glutamate 5-phosphate + NADH → NAD+ + L-Glutamate 5-semialdehyde + Phosphate | cytosol | 1.2.1.41 | lp_0017 | -
Glutamate-5-semialdehyde dehydrogenase | L-Glutamate 5-phosphate + NADPH + H+ → Phosphate + L-Glutamate 5-semialdehyde + NADP+ | cytosol | 1.2.1.41 | lp_0017 | -
Glutamate Decarboxylase | L-Glutamate + H+ → 4-Aminobutanoate + CO2 | cytosol | 4.1.1.15 | lp_3420 | -
4-aminobutyrate transaminase | 2-Oxoglutarate + 4-Aminobutanoate → Succinic semialdehyde + L-Glutamate | cytosol | 2.6.1.19 | (lp_0531) or (lp_1721) | -
Glutamate dehydrogenase (NADP) | NADP+ + L-Glutamate + H2O ⇌ H+ + 2-Oxoglutarate + NADPH + Ammonium | cytosol | 1.4.1.13, 1.4.1.3, 1.4.1.4 | lp_1169 | -
3-sulfino-alanine transaminase (irreversible) | H+ + 3-Sulfino-L-alanine + 2-Oxoglutarate → L-Glutamate + 3-Sulfinopyruvate | cytosol | 2.6.1.1 | lp_1739 | -
Aspartate transaminase | L-Aspartate + 2-Oxoglutarate ⇌ L-Glutamate + Oxaloacetate | cytosol | 2.6.1.1 | (lp_2684) or (lp_1739) or (lp_1280) or (lp_0710) or (lp_0874) or (lp_0339) or (lp_2057) | -
Histidinol-phosphate transaminase | 3-(Imidazol-4-yl)-2-oxopropyl phosphate + L-Glutamate → L-Histidinol phosphate + 2-Oxoglutarate | cytosol | 2.6.1.9 | lp_2551 | -
Putrescine Transaminase | Putrescine + 2-Oxoglutarate → 4-Aminobutanal + L-Glutamate | cytosol | 2.6.1.29, 2.6.1.82 | lp_1721 | -
Aminobutyraldehyde dehydrogenase | H2O + NAD+ + 4-Aminobutanal → NADH + 2 H+ + 4-Aminobutanoate | cytosol | 1.2.1.-, 1.2.1.19, 1.2.1.3 | (lp_0047) or (lp_3092) | -
Gamma-glutamylcysteine synthetase | ATP C10H12N5O13P3 + L-Glutamate + L-Cysteine → ADP C10H12N5O10P2 + Phosphate + Gamma-L-Glutamyl-L-cysteine + H+ | cytosol | 6.3.2.2 | (lp_2336) or (lp_2324) | -
Succinyldiaminopimelate transaminase | 2-Oxoglutarate + N-Succinyl-LL-2,6-diaminoheptanedioate ⇌ N-Succinyl-2-L-amino-6-oxoheptanedioate + L-Glutamate | cytosol | 2.6.1.17 | (lp_1721) or (lp_0531) or (lp_0204) or (lp_0874) or (lp_1739) or (lp_1280) or (lp_2684) or (lp_0339) | -
Glutamyl-tRNA synthetase | TRNA (Glu) + ATP C10H12N5O13P3 + L-Glutamate → L-Glutamyl-tRNA(Glu) + Diphosphate + AMP C10H12N5O7P | cytosol | 6.1.1, 6.1.1.17, 6.1.1.24 | lp_0609 | -
Glutamine synthetase | L-Glutamate + ATP C10H12N5O13P3 + Ammonium → L-Glutamine + Phosphate + ADP C10H12N5O10P2 + H+ | cytosol | 6.3.1.2 | lp_1581 | -
Phosphoribosylformylglycinamidine synthase | H2O + N2-Formyl-N1-(5-phospho-D-ribosyl)glycinamide + ATP C10H12N5O13P3 + L-Glutamine → L-Glutamate + H+ + Phosphate + ADP C10H12N5O10P2 + 2-(Formamido)-N1-(5-phospho-D-ribosyl)acetamidine | cytosol | 6.3.5.3 | (lp_2725 and lp_2724) or (lp_2726 and lp_2725 and lp_2724) | -
Phosphoribosylaminoimidazole synthase | ATP C10H12N5O13P3 + 2-(Formamido)-N1-(5-phospho-D-ribosyl)acetamidine → Phosphate + 2 H+ + ADP C10H12N5O10P2 + 5-amino-1-(5-phospho-D-ribosyl)imidazole | cytosol | 6.3.3.1 | lp_2722 | -
Phosphoribosylaminoimidazole carboxylase | 5-amino-1-(5-phospho-D-ribosyl)imidazole + CO2 ⇌ H+ + 5-amino-1-(5-phospho-D-ribosyl)imidazole-4-carboxylate | cytosol | 4.1.1.21 | lp_2729 and lp_2728 | -
Phosphoribosylaminoimidazole carboxylase (mutase rxn) | 5-amino-1-(5-phospho-D-ribosyl)imidazole-4-carboxylate ⇌ 5-phosphoribosyl-5-carboxyaminoimidazole | cytosol | 5.4.99.18 | lp_2729 | -
Phosphoribosylaminoimidazolesuccinocarboxamide synthase | L-Aspartate + 5-amino-1-(5-phospho-D-ribosyl)imidazole-4-carboxylate + ATP C10H12N5O13P3 ⇌ Phosphate + H+ + ADP C10H12N5O10P2 + (S)-2-[5-Amino-1-(5-phospho-D-ribosyl)imidazole-4-carboxamido]succinate | cytosol | 6.3.2.6 | lp_2727 | -
Adenylosuccinate lyase | (S)-2-[5-Amino-1-(5-phospho-D-ribosyl)imidazole-4-carboxamido]succinate ⇌ Fumarate + 5-Amino-1-(5-Phospho-D-ribosyl)imidazole-4-carboxamide | cytosol | 4.3.2.2 | lp_3269 | -
Adenine phosphoribosyltransferase | Diphosphate + 5-Amino-1-(5-Phospho-D-ribosyl)imidazole-4-carboxamide ⇌ 5-Phospho-alpha-D-ribose 1-diphosphate + C04051 | cytosol | 2.4.2.7 | lp_2086 | -
Phosphoribosylpyrophosphate synthetase | ATP C10H12N5O13P3 + Alpha-D-Ribose 5-phosphate ⇌ AMP C10H12N5O7P + H+ + 5-Phospho-alpha-D-ribose 1-diphosphate | cytosol | 2.7.6.1 | (lp_0471) or (lp_2166) | -
Xanthine phosphoribosyltransferase | 5-Phospho-alpha-D-ribose 1-diphosphate + Xanthine → Diphosphate + Xanthosine 5'-phosphate | cytosol | 2.4.2.22, 2.4.2.8 | (lp_0546) or (lp_1139) | -
GMP synthase | ATP C10H12N5O13P3 + L-Glutamine + Xanthosine 5'-phosphate + H2O → L-Glutamate + GMP C10H12N5O8P + AMP C10H12N5O7P + Diphosphate + 2 H+ | cytosol | 6.3.5.2 | lp_0914 | -
Acetylornithine transaminase | N2-Acetyl-L-ornithine + 2-Oxoglutarate ⇌ N-Acetyl-L-glutamate 5-semialdehyde + L-Glutamate | cytosol | 2.6.1.11 | (lp_0531) or (lp_1721) | -
Tryptophan transaminase | 2-Oxoglutarate + L-Tryptophan ⇌ L-Glutamate + Indolepyruvate C11H8NO3 | cytosol | 2.6.1.27 | (lp_2684) or (lp_1280) or (lp_0874) or (lp_1739) or (lp_0339) or (lp_2057) | -
Phenylalanine transaminase | 2-Oxoglutarate + L-Phenylalanine ⇌ Phenylpyruvate + L-Glutamate | cytosol | 2.6.1.1, 2.6.1.5, 2.6.1.57 | (lp_1739) or (lp_2551) or (lp_2557) or (lp_2684) or (lp_1280) or (lp_0874) or (lp_0339) or (lp_2057) or (lp_2390) | -
Methionine transaminase | 4-Methylthio-2-oxobutanoate + L-Glutamate ⇌ H+ + 2-Oxoglutarate + L-Methionine | cytosol | 2.6.1.5, 2.6.1.57 | lp_1280 | -
Cysteine transaminase | 2-Oxoglutarate + L-Cysteine ⇌ L-Glutamate + Mercaptopyruvate | cytosol | 2.6.1.1, 2.6.1.3 | (lp_2684) or (lp_1739) or (lp_1280) | -
Dihydrofolate synthase | Dihydropteroate + ATP C10H12N5O13P3 + L-Glutamate → ADP C10H12N5O10P2 + Phosphate + H+ + 7,8-Dihydrofolate | cytosol | 6.3.2.12, 6.3.2.17 | (lp_2321) or (lp_3296) or (lp_3294) | -
Valine transaminase | 2-Oxoglutarate + L-Valine ⇌ 3-Methyl-2-oxobutanoate + L-Glutamate | cytosol | 2.6.1.42, 2.6.1.6 | lp_2390 | -
Phosphoserine transaminase | L-Glutamate + 3-Phosphohydroxypyruvate → O-Phospho-L-serine + 2-Oxoglutarate | cytosol | 2.6.1.52 | (lp_0710) or (lp_0204) | -
Phosphoserine phosphatase (L-serine) | O-Phospho-L-serine + H2O → Phosphate + L-Serine | cytosol | 3.1.3.3 | (lp_0597) or (lp_3170) | -
Serine O-acetyltransferase | L-Serine + Acetyl-CoA ⇌ CoA + O-Acetyl-L-serine | cytosol | 2.3.1.30 | lp_0254 | -
O-acetyl-L-serine sulfhydrylase | Thiosulfate + O-Acetyl-L-serine → Acetate + S-Sulfo-L-cysteine | cytosol | 2.5.1.47 | (lp_2634) or (lp_0256) | -
N-acetyl-L,L-diaminopimelate deacetylase | H2O + N6-Acetyl-LL-2,6-diaminoheptanedioate ⇌ LL-2,6-Diaminoheptanedioate + Acetate | cytosol | 3.5.1.47 | (lp_2263) or (lp_3044) or (lp_1664) | -
Diaminopimelate epimerase | LL-2,6-Diaminoheptanedioate ⇌ Meso-2,6-Diaminoheptanedioate | cytosol | 5.1.1.7 | lp_2185 | -
Diaminopimelate decarboxylase | H+ + Meso-2,6-Diaminoheptanedioate → L-Lysine + CO2 | cytosol | 4.1.1.20 | lp_1713 | -
UDP-N-acetylmuramoyl-L-alanyl-D-glutamyl-L-lysine synthetase (gamma-glutamate) | ATP C10H12N5O13P3 + L-Lysine + UDP-N-acetylmuramoyl-L-alanyl-D-glutamate → H+ + ADP C10H12N5O10P2 + UDP-N-acetylmuramoyl-L-alanyl-gamma-D-glutamyl-L-lysine + Phosphate | cytosol | 6.3.2.7 | lp_0977 | -
UDP-N-acetylmuramoyl-L-alanyl-D-glutamyl-L-lysyl-D-alanyl-D-alanine synthetase (gamma-glutamate) | D-Alanyl-D-alanine + ATP C10H12N5O13P3 + UDP-N-acetylmuramoyl-L-alanyl-gamma-D-glutamyl-L-lysine → Phosphate + UDP-N-acetylmuramoyl-L-alanyl-gamma-D-glutamyl-L-lysyl-D-alanyl-D-alanine + ADP C10H12N5O10P2 | cytosol | 6.3.2.10 | lp_0518 | -
Phospho-N-acetylmuramoyl-pentapeptide-transferase (gamma-glutamate) | Undecaprenyl phosphate + UDP-N-acetylmuramoyl-L-alanyl-gamma-D-glutamyl-L-lysyl-D-alanyl-D-alanine → UMP C9H11N2O9P + Undecaprenyl-diphospho-N-acetylmuramoyl-L-alanyl-gamma-D-glutamyl-L-lysyl-D-alanyl-D-alanine | cytosol | 2.7.8.13 | lp_2199 | -
UDP-N-acetylglucosamine-N-acetylmuramyl-(pentapeptide)pyrophosphoryl-undecaprenol N-acetylglucosamine transferase | UDP-N-acetyl-D-glucosamine + Undecaprenyl-diphospho-N-acetylmuramoyl-L-alanyl-gamma-D-glutamyl-L-lysyl-D-alanyl-D-alanine → Undecaprenyl-diphospho-N-acetylmuramoyl-(N-acetylglucosamine)-L-alanyl-gamma-D-glutamyl-L-lysyl-D-alanyl-D-alanine + H+ + UDP C9H11N2O12P2 | cytosol | 2.4.1.227 | lp_2196 | -
Glutamine synthetase (uaaGgla) | ATP C10H12N5O13P3 + Undecaprenyl-diphospho-N-acetylmuramoyl-(N-acetylglucosamine)-L-alanyl-gamma-D-glutamyl-L-lysyl-D-alanyl-D-alanine + Ammonium → H+ + Undecaprenyl-diphospho-N-acetylmuramoyl-(N-acetylglucosamine)-L-alanyl-D-isoglutaminyl-L-lysyl-D-alanyl-D-alanine + Phosphate + ADP C10H12N5O10P2 | cytosol | 6.3.1.2, 6.3.5.- | lp_1581 | -
UDP-N-acetyl-D-glucosamine 2-epimerase (Hydrolysis) | H2O + UDP-N-acetyl-D-glucosamine ⇌ H+ + N-Acetyl-D-mannosamine + UDP C9H11N2O12P2 | cytosol | 3.2.1.183, 5.1.3.14, 5.1.3.7 | lp_1173 | -
N-acetyl-D-mannosamine kinase | ATP C10H12N5O13P3 + N-Acetyl-D-mannosamine → N-Acetyl-D-mannosamine 6-phosphate + ADP C10H12N5O10P2 + H+ | cytosol | 2.7.1.60 | (lp_0754) or (lp_1573) | -
Pyruvate kinase(2) | H+ + UDP C9H11N2O12P2 + Phosphoenolpyruvate → Pyruvate + UTP C9H11N2O15P3 | cytosol | 2.7.1.40 | lp_1897 | -
Pyruvate formate lyase | CoA + Pyruvate → Acetyl-CoA + Formate | cytosol | 2.3.1.54 | lp_3314 and lp_3313 | -
Acetyl-CoA carboxylase | Acetyl-CoA + ATP C10H12N5O13P3 + Bicarbonate → H+ + Malonyl CoA C24H33N7O19P3S + ADP C10H12N5O10P2 + Phosphate | cytosol | 6.4.1.2 | (lp_1678 and lp_1679 and lp_1676 and lp_1680) or (lp_1678 and lp_1680 and lp_1676 and lp_0591) or (lp_2136 and lp_1680 and lp_1676 and lp_1679) or (lp_2136 and lp_1680 and lp_1676 and lp_0591) or (lp_1679 and lp_1676) or (lp_1679 and lp_0362) or (lp_1676 and lp_0591) or (lp_0362 and lp_0591) or (lp_1678 and lp_0337 and lp_1679 and lp_1676 and lp_1680) or (lp_1678 and lp_1680 and lp_1679 and lp_1676 and lp_0854) or (lp_1678 and lp_1680 and lp_0337 and lp_1676 and lp_0854) or (lp_1678 and lp_0337 and lp_1679 and lp_1676 and lp_0854) or (lp_1678 and lp_0337 and lp_1676 and lp_0854) or (lp_1678 and lp_0337 and lp_1679 and lp_1680 and lp_0854) or (lp_1678 and lp_0337 and lp_1680 and lp_0854) or (lp_1678 and lp_0337 and lp_1679 and lp_0854) or (lp_1678 and lp_0337 and lp_0854) or (lp_1680 and lp_0337 and lp_1679 and lp_1676 and lp_0854) or (lp_1680 and lp_0337 and lp_1676 and lp_0854) or (lp_1679 and lp_0337 and lp_1676 and lp_0854) or (lp_0337 and lp_1676 and lp_0854) or (lp_1680 and lp_0337 and lp_1679 and lp_0854) or (lp_1680 and lp_0337 and lp_0854) or (lp_1679 and lp_0337 and lp_0854) or (lp_0337 and lp_0854) or (lp_1678 and lp_0337 and lp_1676 and lp_1680) or (lp_1678 and lp_0337 and lp_1676 and lp_1679) or (lp_1678 and lp_0337 and lp_1676) or (lp_1678 and lp_0337 and lp_1679 and lp_1680) or (lp_1678 and lp_0337 and lp_1680) or (lp_1678 and lp_0337 and lp_1679) or (lp_1678 and lp_0337) or (lp_1679 and lp_0337 and lp_1676 and lp_1680) or (lp_0337 and lp_1676 and lp_1680) or (lp_0337 and lp_1676 and lp_1679) or (lp_0337 and lp_1676) or (lp_1679 and lp_0337 and lp_1680) or (lp_0337 and lp_1680) or (lp_0337 and lp_1679) or (lp_0337) | -
B-ketoacyl synthetase (Iso-C17:0) | 17 H+ + Isovaleryl-CoA + 12 NADPH + 6 Malonyl CoA C24H33N7O19P3S → 5 H2O + 7 CoA + 6 CO2 + 12 NADP+ + Fatty acid (Iso-C17:0) | cytosol | 2.3.1.41 | (lp_1671 and lp_1675) or (lp_1671 and lp_0588) or (lp_0588 and lp_1675) or (lp_0588) | -
B-ketoacyl synthetase (Anteiso-C17:1) | 16 H+ + 6 Malonyl CoA C24H33N7O19P3S + 11 NADPH + 2-Methylbutanoyl-CoA → 11 NADP+ + 5 H2O + 7 CoA + Fatty acid (Anteiso-C17:1) + 6 CO2 | cytosol | 2.3.1.41 | (lp_1671 and lp_1675) or (lp_1671 and lp_0588) or (lp_0588 and lp_1675) or (lp_0588) | -
B-ketoacyl synthetase (octadecanoate) | 8 Malonyl CoA C24H33N7O19P3S + 16 NADPH + Acetyl-CoA + 23 H+ → 16 NADP+ + 8 CO2 + 9 CoA + Octadecanoate (n-C18:0) + 7 H2O | cytosol | 2.3.1.41 | (lp_1671 and lp_1675) or (lp_1671 and lp_0588) or (lp_0588 and lp_1675) or (lp_0588) | -
Fatty acid  CoA ligase  octadecanoate | Octadecanoate (n-C18:0) + ATP C10H12N5O13P3 + CoA ⇌ Diphosphate + Stearoyl-CoA (n-C18:0CoA) + AMP C10H12N5O7P | cytosol | 6.2.1.3 | (lp_0578) or (lp_0581) or (lp_2019) | -
B-ketoacyl synthetase (Anteiso-C17:0) | 12 NADPH + 6 Malonyl CoA C24H33N7O19P3S + 17 H+ + 2-Methylbutanoyl-CoA → 5 H2O + 12 NADP+ + 7 CoA + 6 CO2 + Fatty acid (Anteiso-C17:0) | cytosol | 2.3.1.41 | (lp_1671 and lp_1675) or (lp_1671 and lp_0588) or (lp_0588 and lp_1675) or (lp_0588) | -
Fatty acid synthase  n C140 | Malonyl CoA C24H33N7O19P3S + 2 NADPH + 3 H+ + Dodecanoate (n-C12:0) → CoA + 2 NADP+ + Tetradecanoate (n-C14:0) + CO2 + H2O | cytosol | 2.3.1.85 | (lp_0588) or (lp_1671) | -
B-ketoacyl synthetase (Iso-C17:1) | Isovaleryl-CoA + 11 NADPH + 16 H+ + 6 Malonyl CoA C24H33N7O19P3S → 5 H2O + 6 CO2 + 11 NADP+ + Fatty acid (Iso-C17:1) + 7 CoA | cytosol | 2.3.1.41 | (lp_1671 and lp_1675) or (lp_1671 and lp_0588) or (lp_0588 and lp_1675) or (lp_0588) | -
B-ketoacyl synthetase (palmitate, n-C16:0) | 7 Malonyl CoA C24H33N7O19P3S + 14 NADPH + Acetyl-CoA + 20 H+ → 14 NADP+ + 7 CO2 + 8 CoA + Hexadecanoate (n-C16:0) + 6 H2O | cytosol | 2.3.1.41, 2.3.1.85 | (lp_1671 and lp_1675) or (lp_1671 and lp_0588) or (lp_0588 and lp_1675) or (lp_0588) | -
Fatty acid  CoA ligase  hexadecanoate | CoA + ATP C10H12N5O13P3 + Hexadecanoate (n-C16:0) ⇌ Diphosphate + Palmitoyl-CoA (n-C16:0CoA) + AMP C10H12N5O7P | cytosol | 6.2.1.3 | (lp_0578) or (lp_0581) or (lp_2019) | -
Acyl-CoA dehydrogenase (hexadecanoyl-CoA) | Palmitoyl-CoA (n-C16:0CoA) + FAD ⇌ FADH2 + Trans-Hexadec-2-enoyl-CoA | cytosol | 1.3.3.6, 1.3.8.7, 1.3.8.8 | lp_0163 | -
Fatty-acid-CoA thioesterase (hexadecanoate) | H2O + Palmitoyl-CoA (n-C16:0CoA) → Hexadecanoate (n-C16:0) + CoA + H+ | cytosol | 3.1.2.2, 3.1.2.22 | lp_1686 | -
B-ketoacyl synthetase (Iso-C16:1) | 6 Malonyl CoA C24H33N7O19P3S + 16 H+ + 11 NADPH + Isobutyryl-CoA → 6 CO2 + 5 H2O + 7 CoA + 11 NADP+ + Fatty acid (Iso-C16:1) | cytosol | 2.3.1.41 | (lp_1671 and lp_1675) or (lp_1671 and lp_0588) or (lp_0588 and lp_1675) or (lp_0588) | -
B-ketoacyl synthetase (Anteiso-C15:0) | 5 Malonyl CoA C24H33N7O19P3S + 10 NADPH + 14 H+ + 2-Methylbutanoyl-CoA → 5 CO2 + 4 H2O + 6 CoA + 10 NADP+ + Fatty acid (Anteiso-C15:0) | cytosol | 2.3.1.41 | (lp_1671 and lp_1675) or (lp_1671 and lp_0588) or (lp_0588 and lp_1675) or (lp_0588) | -
B-ketoacyl synthetase (Iso-C16:0) | 6 Malonyl CoA C24H33N7O19P3S + Isobutyryl-CoA + 12 NADPH + 17 H+ → 5 H2O + 12 NADP+ + 6 CO2 + 7 CoA + Fatty acid (iso-C16:0) | cytosol | 2.3.1.41 | (lp_1671 and lp_1675) or (lp_1671 and lp_0588) or (lp_0588 and lp_1675) or (lp_0588) | -
B-ketoacyl synthetase (Iso-C14:0) | 10 NADPH + Isobutyryl-CoA + 5 Malonyl CoA C24H33N7O19P3S + 14 H+ → 6 CoA + 10 NADP+ + 4 H2O + Fatty acid (Iso-C14:0) + 5 CO2 | cytosol | 2.3.1.41 | (lp_1671 and lp_1675) or (lp_1671 and lp_0588) or (lp_0588 and lp_1675) or (lp_0588) | -
B-ketoacyl synthetase (Iso-C15:0) | Isovaleryl-CoA + 14 H+ + 5 Malonyl CoA C24H33N7O19P3S + 10 NADPH → Fatty acid (Iso-C15:0) + 10 NADP+ + 5 CO2 + 6 CoA + 4 H2O | cytosol | 2.3.1.41 | (lp_1671 and lp_1675) or (lp_1671 and lp_0588) or (lp_0588 and lp_1675) or (lp_0588) | -
B-ketoacyl synthetase (n-C14:0) | Acetyl-CoA + 6 Malonyl CoA C24H33N7O19P3S + 17 H+ + 12 NADPH → 5 H2O + 12 NADP+ + 6 CO2 + 7 CoA + Tetradecanoate (n-C14:0) | cytosol | 2.3.1.41 | (lp_1671 and lp_1675) or (lp_1671 and lp_0588) or (lp_0588 and lp_1675) or (lp_0588) | -
Beta-ketoacyl-ACP synthase (2) | Malonyl-[acyl-carrier protein] + H+ + Acetyl-CoA → CO2 + CoA + Acetoacetyl-ACP | cytosol | 2.3.1.180 | (lp_0588) or (lp_1671) or (lp_1671 and lp_1675) or (lp_1671 and lp_0588) or (lp_0588 and lp_1675) or (lp_1675) | -